Lactobacillus backii strain TMW 1.1988 (Tjmoutinho/Lactobacillus): Thiamine metabolism
Organism: Loigolactobacillus backii
7 reactions and 6 genes.
The model file names no subsystems; reactions are grouped by the subsystem or pathway that their identifiers have in BiGG, VMH, KEGG or MetaCyc, so a group may be only a fragment of its pathway.

1. ATP:thiamine diphosphotransferase (rxn00440_c), EC 2.7.6.2
   ATP + Thiamin ⇌ AMP + TPP + H+  (cytosol)
   Genes: 375175_._19_._peg_._682

2. ATP:thiamin-phosphate phosphotransferase (rxn00438_c), EC 2.7.4.16
   ATP + H+ + Thiamine phosphate ⇌ ADP + TPP  (cytosol)
   Genes: 375175_._19_._peg_._869

3. Thiamin hydrolase (rxn01537_c), EC 3.5.99.2
   H2O + Thiamin → H+ + Toxopyrimidine + 4-Methyl-5--2-hydroxyethyl-thiazole  (cytosol)
   Genes: 375175_._19_._peg_._90

4. ATP:4-amino-5-hydroxymethyl-2-methylpyrimidine 5-phosphotransferase (rxn02484_c), EC 2.7.1.49
   ATP + Toxopyrimidine ⇌ ADP + H+ + 4-Amino-5-phosphomethyl-2-methylpyrimidine  (cytosol)
   Genes: 375175_._19_._peg_._2088

5. ATP:4-amino-2-methyl-5-phosphomethylpyrimidine phosphotransferase (rxn03108_c), EC 2.7.4.7
   ATP + H+ + 4-Amino-5-phosphomethyl-2-methylpyrimidine ⇌ ADP + 4-Amino-2-methyl-5-diphosphomethylpyrimidine  (cytosol)
   Genes: 375175_._19_._peg_._2088

6. 2-methyl-4-amino-5-hydroxymethylpyrimidine-diphosphate:4-methyl-5-(2-phosphoethyl)-thiazole 2-methyl-4-aminopyridine-5-methenyltransferase (rxn02305_c), EC 2.5.1.3
   4-Methyl-5--2-phosphoethyl-thiazole + 4-Amino-2-methyl-5-diphosphomethylpyrimidine ⇌ PPi + Thiamine phosphate  (cytosol)
   Genes: 375175_._19_._peg_._2087

7. ATP:4-methyl-5-(2-hydroxyethyl)-thiazole 2-phosphotransferase (rxn03075_c), EC 2.7.1.50
   ATP + 4-Methyl-5--2-hydroxyethyl-thiazole ⇌ ADP + H+ + 4-Methyl-5--2-phosphoethyl-thiazole  (cytosol)
   Genes: 375175_._19_._peg_._2089